One subsystem of halo_metacyc_kegg (Halo-GEM), a genome-scale metabolic model of an organism that the file does not name: 3 reactions and 4 genes.

reaction | equation | compartment | EC | gene rule | PMID
deferrochelatase;protoporphyrin ferrochelatase | protoheme + 2 H+ <-> Fe2+ + protoporphyrin IX | system | 4.99.1.1 | TD01GL002646 | -
uroporphyrinogen decarboxylase;uroporphyrinogen-III decarboxylase;uroporphyrinogen III decarboxylase | 4 H+ + uroporphyrinogen-III -> 4 CO2 + coproporphyrinogen III | system | 4.1.1.37 | TD01GL003637 | -
coproporphyrinogen dehydrogenase;coproporphyrinogen III dehydrogenase | coproporphyrinogen III + 2 S-adenosyl-L-methionine -> 2 CO2 + 2 5'-deoxyadenosine + 2 L-methionine + protoporphyrinogen IX | system | 1.3.98.3 | TD01GL003044 or TD01GL003810 | -

Genes: TD01GL003044, TD01GL003810, TD01GL002646, TD01GL003637

Subsystem: heme b biosynthesis II (oxygen-independent)